target_model_Cluster04_nrps (kaist-sbml/gem): Pyrimidine metabolism
Organism: an organism or community that the file does not name
7 reactions and 21 genes.

- Phosphate <=> UDP + RNA in the cytoplasm. polyribonucleotide:phosphate uridylyltransferase, encoded by SAP1_RS13205.
- Phosphate <=> CDP + RNA in the cytoplasm. polyribonucleotide:phosphate cytidylyltransferase, encoded by SAP1_RS13205.
- Diphosphate <=> RNA + CTP in the cytoplasm. CTP:RNA cytidylyltransferase (DNA-directed);, encoded by SAP1_RS35415 or SAP1_RS25640 or SAP1_RS25450 or SAP1_RS25455 or SAP1_RS02740.
- Diphosphate <=> RNA + UTP in the cytoplasm. UTP:RNA uridylyltransferase, encoded by SAP1_RS35415 or SAP1_RS25640 or SAP1_RS25450 or SAP1_RS25455 or SAP1_RS02740.
- dCDP + H2O <=> dCMP + Phosphate + H+ in the cytoplasm. dCDP nucleotidohydrolase, encoded by SAP1_RS12205 or SAP1_RS02140 or SAP1_RS01540.
- Diphosphate <=> DNA + dTTP in the cytoplasm. deoxythymidine triphosphate:DNA deoxynucleotidyltransferase (DNA-directed), encoded by SAP1_RS33195 or SAP1_RS17455 or SAP1_RS22390 or SAP1_RS23950 or SAP1_RS32140 or SAP1_RS35140 or SAP1_RS33790 or SAP1_RS11310 or SAP1_RS31720 or SAP1_RS24025 or SAP1_RS33785 or SAP1_RS35985.
- Diphosphate <=> dCTP + DNA in the cytoplasm. Deoxycytidine triphosphate:DNA deoxynucleotidyltransferase (DNA-directed), encoded by SAP1_RS33195 or SAP1_RS17455 or SAP1_RS22390 or SAP1_RS23950 or SAP1_RS32140 or SAP1_RS35140 or SAP1_RS33790 or SAP1_RS11310 or SAP1_RS31720 or SAP1_RS24025 or SAP1_RS33785 or SAP1_RS35985.

Genes: SAP1_RS13205, SAP1_RS12205, SAP1_RS02140, SAP1_RS01540, SAP1_RS33195, SAP1_RS17455, SAP1_RS22390, SAP1_RS23950, SAP1_RS32140, SAP1_RS35140, SAP1_RS33790, SAP1_RS11310, SAP1_RS31720, SAP1_RS24025, SAP1_RS33785, SAP1_RS35985, SAP1_RS35415, SAP1_RS25640, SAP1_RS25450, SAP1_RS25455, SAP1_RS02740